Lipopolysaccharide/O-antigen Biosynthesis in an organism or community that the file does not name
Subsystem of 15070 (SBRG/Pseudomonas_putida_GEMs), a genome-scale metabolic model of an organism or community that the file does not name. It holds 4 reactions and 5 genes.
The model file names no subsystems; reactions are grouped by the subsystem or pathway that their identifiers have in BiGG, VMH, KEGG or MetaCyc, so a group may be only a fragment of its pathway.

- (R)-3-Hydroxydecanoyl-[acyl-carrier protein] + UDP-N-acetyl-D-glucosamine <-> Acyl carrier protein + UDP 3 O 3 hydroxydecanoyl N acetylglucosamine in the cytosol. UDP N acetylglucosamine acyltransferase hydroxydecanoyl (EC 2.3.1.129), encoded by PP_1915 and PP_1603.
- H2O + UDP 3 O 3 hydroxydecanoyl N acetylglucosamine -> Acetate + UDP 3 O 3 hydroxydecanoyl D glucosamine in the cytosol. UDP 3 O acetylglucosamine deacetylase hydroxydecanoil, encoded by PP_1343.
- (R)-3-Hydroxydodecanoyl-[acyl-carrier protein] + UDP 3 O 3 hydroxydecanoyl D glucosamine -> Acyl carrier protein + H+ + UDP 2 3 3 hydroxydode decanoyl glucosamine in the cytosol. UDP 3 O 3 hydroxymyristoyl glucosamine acyltransferase, encoded by PP_1601.
- 2 3 3 hydroxydode decanoyl beta D glucosaminyl 1 phosphate + UDP 2 3 3 hydroxydode decanoyl glucosamine -> H+ + Lipid A Disaccharide dode and decanoyl + UDP in the cytosol. Lipid A disaccaride synthase (EC 2.4.1.182), encoded by PP_1604.

Genes: PP_1604, PP_1601, PP_1915, PP_1603, PP_1343